Pseudomonas_E_yamanorum_MAG_02_testmultiplegenomes (TheMEMOLab/SalmonMicrobialGenomeAtlas_SMGA): Valine, leucine and isoleucine biosynthesis
Organism: an organism or community that the file does not name
10 reactions and 10 genes.
The model file names no subsystems; reactions are grouped by the subsystem or pathway that their identifiers have in BiGG, VMH, KEGG or MetaCyc, so a group may be only a fragment of its pathway.

1. L Valine pyruvate aminotransferase (R_rxn00904), EC 2.6.1.66
   Pyruvate + L-Valine ⇌ L-Alanine + 3-Methyl-2-oxobutanoate  (cytosol)
   Genes: Pseudomonas_E_yamanorum_MAG_02__testmultiplegenomes.RAST.CDS.5034

2. acetyl CoA 3 methyl 2 oxobutanoate C acetyltransferase thioester hydrolysing carboxymethyl forming (R_rxn00902), EC 2.3.3.13, 4.1.3.12
   H2O + Acetyl-CoA + 3-Methyl-2-oxobutanoate → H+ + CoA + 3-Carboxy-3-hydroxy-4-methylpentanoate  (cytosol)
   Genes: Pseudomonas_E_yamanorum_MAG_02__testmultiplegenomes.RAST.CDS.248

3. 2 Isopropylmalate hydro lyase (R_rxn02789), EC 4.2.1.33
   3-Carboxy-3-hydroxy-4-methylpentanoate ⇌ H2O + 2-Isopropylmaleate  (cytosol)
   Genes: (Pseudomonas_E_yamanorum_MAG_02__testmultiplegenomes.RAST.CDS.837 or Pseudomonas_E_yamanorum_MAG_02__testmultiplegenomes.RAST.CDS.1850) or ((Pseudomonas_E_yamanorum_MAG_02__testmultiplegenomes.RAST.CDS.837 or Pseudomonas_E_yamanorum_MAG_02__testmultiplegenomes.RAST.CDS.1850) and Pseudomonas_E_yamanorum_MAG_02__testmultiplegenomes.RAST.CDS.836) or Pseudomonas_E_yamanorum_MAG_02__testmultiplegenomes.RAST.CDS.836

4. 3 Isopropylmalate hydro lyase (R_rxn02811), EC 4.2.1.33
   3-Carboxy-2-hydroxy-4-methylpentanoate ⇌ H2O + 2-Isopropylmaleate  (cytosol)
   Genes: (Pseudomonas_E_yamanorum_MAG_02__testmultiplegenomes.RAST.CDS.837 or Pseudomonas_E_yamanorum_MAG_02__testmultiplegenomes.RAST.CDS.1850) or ((Pseudomonas_E_yamanorum_MAG_02__testmultiplegenomes.RAST.CDS.837 or Pseudomonas_E_yamanorum_MAG_02__testmultiplegenomes.RAST.CDS.1850) and Pseudomonas_E_yamanorum_MAG_02__testmultiplegenomes.RAST.CDS.836) or Pseudomonas_E_yamanorum_MAG_02__testmultiplegenomes.RAST.CDS.836

5. R01652 (R_rxn01208)
   H+ + 3-Carboxy-4-methyl-2-oxopentanoate → CO2 + 4-Methyl-2-oxopentanoate  (cytosol)
   Genes: unknown gene

6. L Isoleucine NAD plus oxidoreductasedeaminating (R_rxn01573), EC 1.4.1.9
   H2O + NAD+ + L-Isoleucine ⇌ H+ + Ammonium + NADH + (S)-3-Methyl-2-oxopentanoate  (cytosol)
   Genes: Pseudomonas_E_yamanorum_MAG_02__testmultiplegenomes.RAST.CDS.2931

7. 2 3 Dihydroxy 3 methylbutanoate NADP plus oxidoreductase isomerizing (R_rxn03068), EC 1.1.1.86
   NADP+ + (R)-2,3-Dihydroxy-3-methylbutanoate ⇌ H+ + NADPH + 2-Oxo-3-hydroxyisovalerate  (cytosol)
   Genes: Pseudomonas_E_yamanorum_MAG_02__testmultiplegenomes.RAST.CDS.5020

8. 2 3 Dihydroxy 3 methylpentanoate NADP plus oxidoreductase isomerizing (R_rxn03435), EC 1.1.1.86
   NADP+ + (R)-2,3-Dihydroxy-3-methylpentanoate ⇌ H+ + NADPH + (R)-3-Hydroxy-3-methyl-2-oxopentanoate  (cytosol)
   Genes: Pseudomonas_E_yamanorum_MAG_02__testmultiplegenomes.RAST.CDS.5020

9. 2 3 Dihydroxy 3 methylpentanoate hydro lyase (R_rxn03437), EC 4.2.1.9
   (R)-2,3-Dihydroxy-3-methylpentanoate → H2O + (S)-3-Methyl-2-oxopentanoate  (cytosol)
   Genes: Pseudomonas_E_yamanorum_MAG_02__testmultiplegenomes.RAST.CDS.2696

10. pyruvate 2 oxobutanoate acetaldehydetransferase decarboxylating (R_rxn08043), EC 2.2.1.6
   H+ + Pyruvate + 2-Oxobutanoate → CO2 + (S)-2-Aceto-2-hydroxybutanoate  (cytosol)
   Genes: Pseudomonas_E_yamanorum_MAG_02__testmultiplegenomes.RAST.CDS.5022 or Pseudomonas_E_yamanorum_MAG_02__testmultiplegenomes.RAST.CDS.5021

Genes: Pseudomonas_E_yamanorum_MAG_02__testmultiplegenomes.RAST.CDS.248, Pseudomonas_E_yamanorum_MAG_02__testmultiplegenomes.RAST.CDS.5034, Pseudomonas_E_yamanorum_MAG_02__testmultiplegenomes.RAST.CDS.2931, Pseudomonas_E_yamanorum_MAG_02__testmultiplegenomes.RAST.CDS.837, Pseudomonas_E_yamanorum_MAG_02__testmultiplegenomes.RAST.CDS.1850, Pseudomonas_E_yamanorum_MAG_02__testmultiplegenomes.RAST.CDS.836, Pseudomonas_E_yamanorum_MAG_02__testmultiplegenomes.RAST.CDS.5020, Pseudomonas_E_yamanorum_MAG_02__testmultiplegenomes.RAST.CDS.2696, Pseudomonas_E_yamanorum_MAG_02__testmultiplegenomes.RAST.CDS.5022, Pseudomonas_E_yamanorum_MAG_02__testmultiplegenomes.RAST.CDS.5021